Gut microbiome atlas model msp_1793: Lipopolysaccharide biosynthesis
Organism: Prevotella denticola (metagenomic species pangenome msp_1793)
13 reactions.
The model file names no subsystems; reactions are grouped by the subsystem or pathway that their identifiers have in BiGG, VMH, KEGG or MetaCyc, so a group may be only a fragment of its pathway.

1. 2-Dehydro-3-deoxy-D-octonate-8-phosphate (rxn02331), EC 2.5.1.55, 4.1.2.16
   H2O + Phosphoenolpyruvate + D-Arabinose5-phosphate -> Phosphate + H+ + 3-Deoxy-D-manno-octulosonate8-phosphate  (cytosol)

2. 3-Deoxy-D-manno-octulosonate-8-phosphate 8-phosphohydrolase (rxn02404), EC 3.1.3.45
   H2O + 3-Deoxy-D-manno-octulosonate8-phosphate -> Phosphate + H+ + KDO  (cytosol)

3. CTP:3-deoxy-D-manno-octulosonate cytidylyltransferase (rxn02405), EC 2.7.7.38
   CTP + KDO -> PPi + CMP-KDO  (cytosol)

4. 3-deoxy-D-manno-octulosonic acid transferase (rxn03182), EC 2.-.-.-
   CMP-KDO + Lipid IV(A) <-> CMP + KDO-lipid IV(A)  (cytosol)

5. 3-deoxy-D-manno-octulosonic acid transferase (rxn03439), EC 2.-.-.-
   CMP-KDO + KDO-lipid IV(A) <-> CMP + kdo2-lipid iva  (cytosol)

6. Endotoxin Synthesis (lauroyl transferase) (rxn06865), EC 2.3.1.-
   kdo2-lipid iva + Dodecanoyl-ACP -> Lauroyl-KDO2-lipid IV(A) + ACP  (cytosol)

7. D-glycero-D-manno-heptose 1,7-bisphosphate phosphatase (rxn03919), EC 3.1.-.-
   H2O + D-Glycero-D-manno-heptose1-7-bisphosphate -> Phosphate + H+ + D-Glycero-D-manno-heptose1-phosphate  (cytosol)

8. (R)-3-Hydroxytetradecanoly-[acyl-carrier-protein]:UDP-N-acetyl- (rxn06729), EC 2.3.1.129
   UDP-N-acetylglucosamine + HMA -> UDP-3-O-(beta-hydroxymyristoyl)-N-acetylglucosamine + ACP  (cytosol)

9. UDP-3-O-acetylglucosamine deacetylase (rxn03146), EC 3.5.1.-
   H2O + UDP-3-O-(beta-hydroxymyristoyl)-N-acetylglucosamine -> Acetate + UDP-3-O-(beta-hydroxymyristoyl)-D-glucosamine  (cytosol)

10. UDP-3-O-(3-hydroxymyristoyl)glucosamine acyltransferase (rxn06723), EC 2.3.1.-
   UDP-3-O-(beta-hydroxymyristoyl)-D-glucosamine + HMA -> H+ + UDP-2,3-bis(3-hydroxytetradecanoyl)glucosamine + ACP  (cytosol)

11. UDP-2,3-bis(3-hydroxytetradecanoyl)glucosamine diphosphatase (rxn03130), EC 3.6.1.-
   H2O + UDP-2,3-bis(3-hydroxytetradecanoyl)glucosamine -> UMP + Lipid X  (cytosol)

12. UDP-2,3-bis(3-hydroxytetradecanoyl)-beta-D-glucosamine:2,3-bis-(3- (rxn03159), EC 2.4.1.182
   UDP-2,3-bis(3-hydroxytetradecanoyl)glucosamine + Lipid X <-> UDP + Lipid A disaccharide  (cytosol)

13. ATP:2,3,2',3'-tetrakis(3-hydroxytetradecanoyl)-D-glucosaminyl-beta- (rxn03181), EC 2.7.1.130
   ATP + Lipid A disaccharide -> ADP + Lipid IV(A)  (cytosol)